PRPP Biosynthesis (SMP0436219)

Organism: Enterobacter cloacae subsp. cloacae ATCC 13047
Category: Metabolite Pathway / Metabolic
Propagated by homology from SMP0000926

Description:
The biosynthesis of phosphoribosyl pyrophosphate begins as a product of the pentose phosphate and D-ribose 5-phosphate interaction. When catalyzed with a phosphopentomutase, the product is a ribose 1-phosphate. Ribose 1-phosphate can interact spontaneously with ATP resulting in a release of hydrogen ion, ADP and a ribose 1,5-biphosphate. Ribose 1,5-biphosphate is then phosphorylated through a ribose 1,5-bisphosphokinase resulting in the release of ADP and phosphoribosyl pyrophosphate. Phosphoribosyl pyrophosphate will then participate in the purine nucleotides de novo biosynthesis pathway. Alternatively pentose phosphate and D-ribose 5-phosphate's interaction can be phosphorylated through an ATP driven ribose-phosphate diphosphokinase resulting in a release of a hydrogen ion, an AMP and a phosphoribosyl pyrophosphate which will again participate in the purine nucleotides de novo biosynthesis pathway.